One subsystem of AGORA2 Salmonella enterica subsp enterica serovar Agona str 10 A 05, a genome-scale metabolic model of Salmonella enterica subsp enterica serovar Agona str 10 A 05, version 2.01: 4 reactions and 2 genes.

1. Coniferyl aldehyde:NADP oxidoreductase
   Coniferaldehyde + Water + Nicotinamide adenine dinucleotide phosphate ⇌ Ferulate + 2 proton + Nicotinamide adenine dinucleotide phosphate - reduced  (cytosol)
   Genes: WP_000173208.1 or SA10_RS17270

2. Coniferyl aldehyde:NAD oxidoreductase
   Coniferaldehyde + Water + Nicotinamide adenine dinucleotide ⇌ Ferulate + 2 proton + Nicotinamide adenine dinucleotide - reduced  (cytosol)
   Genes: WP_000173208.1 or SA10_RS17270

3. sinapoyl aldehyde:NADP oxidoreductase
   Water + Nicotinamide adenine dinucleotide phosphate + Sinapaldehyde ⇌ 2 proton + Nicotinamide adenine dinucleotide phosphate - reduced + Sinapate  (cytosol)
   Genes: SA10_RS17270 or WP_000173208.1

4. sinapoyl aldehyde:NAD oxidoreductase
   Water + Nicotinamide adenine dinucleotide + Sinapaldehyde ⇌ 2 proton + Nicotinamide adenine dinucleotide - reduced + Sinapate  (cytosol)
   Genes: WP_000173208.1 or SA10_RS17270

Genes: WP_000173208.1, SA10_RS17270

Subsystem: Phenylpropanoid biosynthesis